PWY-8359 in an organism or community that the file does not name
Subsystem of B_wexlerae (DriesClose/Validation-PaRMMoSaHN), a genome-scale metabolic model of an organism or community that the file does not name. It holds 5 reactions and 2 genes.

1. L-Serine hydro-lyase (adding homocysteine) (rxn00953_c0), EC 4.2.1.22, 4.2.1.21
   L-Serine + Homocysteine <=> H2O + Cystathionine  (cytosol)
   Genes: KMAKEL_12665

2. L-Serine hydro-lyase (adding homocysteine) (rxn03380_c0), EC 4.2.1.22, 4.2.1.21
   L-Serine + Selenohomocysteine <=> H2O + Selenocystathionine  (cytosol)
   Genes: KMAKEL_12665

3. L-serine hydro-lyase (adding homocysteine; L-cystathionine-forming) (rxn15167_c0), EC 4.2.1.22, 4.2.1.21
   L-Serine + Homocysteine <=> H2O + (2R)-2-azaniumyl-4-{[(2R)-2-azaniumyl-2-carboxylatoethyl]sulfanyl}butanoate  (cytosol)
   Genes: KMAKEL_12665

4. L-cysteine hydrogen-sulfide-lyase (adding sulfite; L-cysteate-forming) (rxn00651_c0), EC 4.4.1.10
   L-Cysteine + Sulfite => H+ + H2S + L-Cysteate  (cytosol)
   Genes: KMAKEL_02960

5. L-serine hydro-lyase (adding hydrogen sulfide, L-cysteine-forming) (rxn05909_c0), EC 4.2.1.22, 4.2.1.21
   H+ + L-Serine + H2S <=> H2O + L-Cysteine  (cytosol)
   Genes: KMAKEL_12665

Genes: KMAKEL_02960, KMAKEL_12665